Galactose metabolism in Corynebacterium matruchotii ATCC 14266
Subsystem of 553207.3 (emmamglass/ProbioticsAndWomensHealth), a genome-scale metabolic model of Corynebacterium matruchotii ATCC 14266. It holds 8 reactions and 9 genes.
The model file names no subsystems; reactions are grouped by the subsystem or pathway that their identifiers have in BiGG, VMH, KEGG or MetaCyc, so a group may be only a fragment of its pathway.
The model names genes by KEGG entries, such as cmv:CMUST_11245. These are probably homologs, not this organism's own genes.

reaction | equation | compartment | EC | gene rule | PMID
rxn34770_c: ATP:D-galactose 1-phosphotransferase | Galactose + ATP <=> D-Galactose 1-phosphate + ADP + H+ | cytosol | 2.7.1.6 | cmv:CMUST_11245 | -
rxn00701_c: UDPglucose:alpha-D-galactose-1-phosphate uridylyltransferase | UDP-glucose + D-Galactose 1-phosphate <=> UDP-galactose + Glucose-1-phosphate | cytosol | 2.7.7.12 | pir:VN12_13410 | -
rxn00358_c: UDP-D-galactopyranose furanomutase | UDP-galactose <=> UDP-D-galacto-1,4-furanose | cytosol | 5.4.99.9 | cde:CDHC02_2087 | -
rxn38829_c: 4-epimerase | UDP-glucose <=> UDP-galactose | cytosol | 5.1.3.2 | cdx:CDES_01685 or cef:CE1813 or cku:UL82_09695 | -
rxn33560_c: Stachyose Fructohydrolase | Stachyose + H2O <=> Manninotriose + D-Fructose | cytosol | 3.2.1.26 | cmv:CMUST_06075 or cvt:B843_02280 | -
rxn33488_c: Sucrose Alpha-Glucohydrolase | H2O + Sucrose <=> D-Fructose + ALPHA-D-GLUCOSE | cytosol | 3.2.1.10, 3.2.1.20, 3.2.1.26 | cmv:CMUST_06075 or cvt:B843_02280 | -
rxn31954_c: Raffinose Fructohydrolase | Melitose + H2O <=> Melibiose + D-Fructose | cytosol | 3.2.1.26 | cmv:CMUST_06075 or cvt:B843_02280 | -
rxn33087_c: ATP:D-tagatose-6-phosphate 1-phosphotransferase | D-Tagatose 6-phosphate + ATP <=> D-Tagatose 1,6-biphosphate + ADP + H+ | cytosol | 2.7.1.11, 2.7.1.144, 2.7.1.56 | cmv:CMUST_06930 | -